One subsystem of Nmb_iTM560 (Fxe/biomodels), a genome-scale metabolic model of an organism or community that the file does not name: 20 reactions and 22 genes.
The model file names no subsystems; reactions are grouped by the subsystem or pathway that their identifiers have in BiGG, VMH, KEGG or MetaCyc, so a group may be only a fragment of its pathway.

reaction | equation | compartment | EC | gene rule | PMID
Acetylornithine transaminase | N2-Acetyl-L-ornithine + 2-Oxoglutarate <-> N-Acetyl-L-glutamate 5-semialdehyde + L-Glutamate | cytosol | 2.6.1.11 | NMB1371 | -
N-acetyl-g-glutamyl-phosphate reductase | N-Acetyl-L-glutamate 5-semialdehyde + NADP+ + Phosphate <-> N-Acetyl-L-glutamyl 5-phosphate + H+ + NADPH | cytosol | 1.2.1.38 | NMB1787 | -
N-acetylglutamate synthase | Acetyl-CoA + L-Glutamate -> N-Acetyl-L-glutamate + CoA + H+ | cytosol | 2.3.1.1 | NMB1876 | -
Acetylglutamate kinase | N-Acetyl-L-glutamate + ATP C10H12N5O13P3 -> N-Acetyl-L-glutamyl 5-phosphate + ADP C10H12N5O10P2 | cytosol | 2.7.2.8 | NMB1074 | -
Acetylornithine deacetylase | N2-Acetyl-L-ornithine + L-Glutamate -> N-Acetyl-L-glutamate + Ornithine | cytosol | 3.5.1.14, 3.5.1.16 | NMB1530 | -
Ornithine carbamoyltransferase | Carbamoyl phosphate + Ornithine <-> L-Citrulline + H+ + Phosphate | cytosol | 2.1.3.3 | NMB1573 | -
Argininosuccinate synthase | L-Aspartate + ATP C10H12N5O13P3 + L-Citrulline -> AMP C10H12N5O7P + N(omega)-(L-Arginino)succinate + H+ + Diphosphate | cytosol | 6.3.4.5 | NMB2129 or NMB2005 | -
Argininosuccinate lyase | N(omega)-(L-Arginino)succinate <-> L-Arginine + Fumarate | cytosol | 4.3.2.1 | NMB0637 | -
Arginine decarboxylase | L-Arginine + H+ + 1e-07 Pyridoxal 5'-phosphate -> Agmatine + CO2 | cytosol | 4.1.1.19 | NMB0468 | -
Agmatinase | Agmatine + H2O -> Putrescine + Urea CH4N2O | cytosol | 3.5.3.11 | NMB0469 | -
Spermidine synthase | S-Adenosylmethioninamine + Putrescine -> 5-Methylthioadenosine + H+ + Spermidine | cytosol | 2.5.1.16 | NMB0869 or NMB0240 | -
Methylthioadenosine nucleosidase | 5-Methylthioadenosine + H2O -> 5-Methylthio-D-ribose + Adenine | cytosol | 3.2.2.16, 3.2.2.9 | NMB0767 | -
Glutamate 5-kinase | ATP C10H12N5O13P3 + L-Glutamate -> ADP C10H12N5O10P2 + L-Glutamate 5-phosphate | cytosol | 2.7.2.11 | NMB1069 | -
Glutamate-5-semialdehyde dehydrogenase | L-Glutamate 5-phosphate + H+ + NADPH -> L-Glutamate 5-semialdehyde + NADP+ + Phosphate | cytosol | 1.2.1.41 | NMB1068 | -
L-glutamate 5-semialdehyde dehydratase (spontaneous) | L-Glutamate 5-semialdehyde -> 1-Pyrroline-5-carboxylate + H2O + H+ | cytosol | - | Sgene | -
1-pyrroline-5-carboxylate dehydrogenase | 1-Pyrroline-5-carboxylate + 2 H2O + NAD+ -> L-Glutamate + H+ + NADH | cytosol | 1.2.1.88, 1.5.1.12 | NMB0401 | -
Pyrroline-5-carboxylate reductase | 1-Pyrroline-5-carboxylate + 2 H+ + NADPH <-> NADP+ + L-Proline | cytosol | 1.5.1.2 | NMB0055 | -
Proline dehydrogenase | FAD + L-Proline -> 1-Pyrroline-5-carboxylate + FADH2 + H+ | cytosol | 1.5.-.-, 1.5.99.8 | NMB0401 | -
Carbamoyl-phosphate synthase (glutamine-hydrolysing) | 2 ATP C10H12N5O13P3 + L-Glutamine + H2O + Bicarbonate -> 2 ADP C10H12N5O10P2 + Carbamoyl phosphate + L-Glutamate + 2 H+ + Phosphate | cytosol | 6.3.5.5 | NMB1849 and NMB1855 | -
Succinate-semialdehyde dehydrogenase (NADP) | H2O + NADP+ + Succinic semialdehyde <-> 2 H+ + NADPH + Succinate | cytosol | 1.2.1.16, 1.2.1.79 | NMB1488 | -

Genes: NMB1074, NMB1876, NMB1530, NMB1371, NMB0469, NMB1787, NMB0468, NMB0637, NMB2129, NMB2005, NMB1849, NMB1855, Sgene, NMB1068, NMB1069, NMB0767, NMB1573, NMB0401, NMB0055, NMB0869, NMB0240, NMB1488

Subsystem: Arginine and proline metabolism